S38_minglc_871_04-11-2021 (andreas-wagner-uzh/community-assembly-2022): Pyrimidine metabolism
Organism: an organism or community that the file does not name
6 reactions.
The model file names no subsystems; reactions are grouped by the subsystem or pathway that their identifiers have in BiGG, VMH, KEGG or MetaCyc, so a group may be only a fragment of its pathway.

- 2 H2O + dCTP => PPi + NH3 + dump in the cytosol. dCTP aminohydrolase (dUMP-forming), no gene assigned.
- 5-10-Methylenetetrahydrofolate + dump + fadh2 => FAD + Tetrahydrofolate + dtmp in the cytosol. 5,10-methylenetetrahydrofolate,FADH2:dUMP C-methyltransferase, no gene assigned.
- H2O + dCTP => NH3 + dutp in the cytosol. dCTP aminohydrolase, no gene assigned.
- NADP + 56dura <=> NADPH + H+ + ura in the cytosol. 5,6-Dihydrouracil:NADP+ oxidoreductase, no gene assigned.
- NAD + dhor-S <=> NADH + H+ + orot in the cytosol. (S)-Dihydroorotate:(acceptor) oxidoreductase, no gene assigned.
- O2 + dhor-S <=> H2O2 + orot in the cytosol. (S)-Dihydroorotate:oxygen oxidoreductase, no gene assigned.